# Vancomycin resistance - Acidithiobacillus ferrooxidans ATCC 23270
KEGG pathway afr01502
Organism: Acidithiobacillus ferrooxidans ATCC 23270 (Prokaryotes > Bacteria > other Pseudomonadota > Acidithiobacillus)
Projected from a reference pathway through KEGG orthologs, so not all of it need apply to this organism.
Class: Human Diseases > Drug resistance: antimicrobial

## Genes
- AFE_0462: d-alanyl-d-alanine dipeptidase, putative [K08641; EC 3.4.13.22]
- ddlB (AFE_0203): D-alanine--D-alanine ligase [K01921; EC 6.3.2.4]
- alr (AFE_2818): alanine racemase [K01775; EC 5.1.1.1]
- murF (AFE_0210): UDP-N-acetylmuramoyl-tripeptide--D-alanyl-D-alanine ligase [K01929; EC 6.3.2.10]
- mraY (AFE_0209): phospho-N-acetylmuramoyl-pentapeptide-transferase [K01000; EC 2.7.8.13]
- murG (AFE_0206): UDP-N-acetylglucosamine--N-acetylmuramyl-(pentapeptide) pyrophosphoryl-undecaprenol N-acetylglucosamine transferase [K02563; EC 2.4.1.227]
